# Two-component system - Shigella sp. PIB
KEGG pathway shig02020
Organism: Shigella sp. PIB (Prokaryotes > Bacteria > Enterobacteria > Shigella)
Genes are placed on KEGG's reference pathway by orthology. The organism may not use every step.
Only part of this genome's gene assignments is listed here.
Class: Environmental Information Processing > Signal transduction

[Interactions and regulation (reference wiring, genes placed by orthology)]
Orthophosphate is linked to phoR (relation type not given).
phoR activates phoB by phosphorylation.
phoB induces expression of phoA.
Nitrate/Nitrite is linked to narX and narQ (relation type not given).
narX activates narL by phosphorylation.
narL represses expression of frdA, frdB, frdC and frdD.
narL induces expression of narH, narI, fdnG, fdnH and fdnI.
narQ activates narP and narL by phosphorylation.
narP induces expression of fdnG, fdnH and fdnI.
Magnesium cation is linked to phoQ (relation type not given).
phoQ activates phoP by phosphorylation.
Polymyxin B is linked to phoQ (relation type not given).
Potassium cation is linked to envZ (relation type not given).
envZ activates ompR by phosphorylation.
ompR induces expression of ompC and ompF.
D-Glucose 6-phosphate is linked to uhpC (relation type not given).
uhpC activates uhpB.
rstB activates rstA by phosphorylation.
creC activates creB by phosphorylation.
mzrA activates envZ.
D-Glucose is linked to the complex of rcsC + rcsF (relation type not given).
The complex of rcsC + rcsF activates rcsD by phosphorylation.
rcsD activates the complex of rcsA + rcsB by phosphorylation.
sdiA activates uvrY.
csrA induces expression of barA.
barA activates uvrY by phosphorylation.
Copper is linked to cusS (relation type not given).
baeS activates baeR by phosphorylation.
baeR induces expression of acrD.
baeR represses expression of mdtA, mdtB and mdtC.
basR induces expression of arnB.
evgS activates evgA by phosphorylation.
evgA represses expression of emrK and emrY.
evgA induces expression of safA.
safA activates phoQ.
Trimethylamine N-oxide is linked to torS (relation type not given).
torS activates torR by phosphorylation.
torR induces expression of torC.
L-Noradrenaline/L-Adrenaline activates qseC.
qseC activates qseB by phosphorylation.
qseB induces expression of fliA, motA, flhD and flhC.
Ubiquinone/Menaquinone/2-Demethylmenaquinone inhibits arcB.
kdpE induces expression of kdpA, kdpB, kdpC and kdpF.
glnD activates glnB.
glnB activates glnL.
glnL activates glnG by phosphorylation.
glnG induces expression of glnA.
Nitrogen is linked to glnL (relation type not given).
zraR induces expression of zraP.
L-Noradrenaline/L-Adrenaline is linked to qseC (relation type not given).
qseC indirectly activates qseE.
qseE activates the complex of glrR + rpoN by phosphorylation.
The complex of cheA + aer group (aer, tsr, tar, trg, tap) activates cheB by phosphorylation.
cheB inhibits aer group by demethylation.
cheR activates aer group by methylation.
Citrate is linked to dpiB (relation type not given).
dpiB activates dpiA by phosphorylation.
dpiA induces expression of citC, citD, citE, citF, citX and citG.
Fumarate is linked to LXH19_20220 [dcuS] (relation type not given).
LXH19_20220 [dcuS] activates dcuR by phosphorylation.
dcuR induces expression of dcuB.
Pyruvate activates btsS.
btsS activates btsR by phosphorylation.
btsR induces expression of btsT.
Pyruvate activates ypdA.
ypdA activates ypdB by phosphorylation.
flgM inhibits fliA.

[Genes]
maeA (LXH19_11490): malate dehydrogenase (oxaloacetate-decarboxylating) [K00027; EC 1.1.1.38]
frdA (LXH19_20025): succinate dehydrogenase flavoprotein subunit [K00244; EC 1.3.5.1]
frdB (LXH19_20030): succinate dehydrogenase iron-sulfur subunit [K00245; EC 1.3.5.1]
frdC (LXH19_20035): succinate dehydrogenase subunit C [K00246]
frdD (LXH19_20040): succinate dehydrogenase subunit D [K00247]
narH (LXH19_11550): nitrate reductase / nitrite oxidoreductase, beta subunit [K00371; EC 1.7.5.1, 1.7.99.-]
narH (LXH19_12610): nitrate reductase / nitrite oxidoreductase, beta subunit [K00371; EC 1.7.5.1, 1.7.99.-]
narI (LXH19_11560): nitrate reductase gamma subunit [K00374; EC 1.7.5.1, 1.7.99.-]
narI (LXH19_12600): nitrate reductase gamma subunit [K00374; EC 1.7.5.1, 1.7.99.-]
cydX (LXH19_15225): cytochrome bd-I ubiquinol oxidase subunit X [K00424; EC 7.1.1.7]
appC (LXH19_13720): cytochrome bd ubiquinol oxidase subunit I [K00425; EC 7.1.1.7]
cydA (LXH19_15235): cytochrome bd ubiquinol oxidase subunit I [K00425; EC 7.1.1.7]
appB (LXH19_13715): cytochrome bd ubiquinol oxidase subunit II [K00426; EC 7.1.1.7]
cydB (LXH19_15230): cytochrome bd ubiquinol oxidase subunit II [K00426; EC 7.1.1.7]
cheR (LXH19_09520): chemotaxis protein methyltransferase CheR [K00575; EC 2.1.1.80]
glnD (LXH19_17940): [protein-PII] uridylyltransferase [K00990; EC 2.7.7.59]
atoD (LXH19_07970): acetate CoA/acetoacetate CoA-transferase alpha subunit [K01034; EC 2.8.3.8, 2.8.3.9]
atoA (LXH19_07965): acetate CoA/acetoacetate CoA-transferase beta subunit [K01035; EC 2.8.3.8, 2.8.3.9]
phoA (LXH19_16820): alkaline phosphatase [K01077; EC 3.1.3.1]
glsB (LXH19_11200): glutaminase [K01425; EC 3.5.1.2]
glsA (LXH19_16305): glutaminase [K01425; EC 3.5.1.2]
kdpF (LXH19_15430): potassium-transporting ATPase KdpF subunit [K01545]
kdpA (LXH19_15435): potassium-transporting ATPase potassium-binding subunit [K01546]
kdpB (LXH19_15440): potassium-transporting ATPase ATP-binding subunit [K01547; EC 7.2.2.6]
kdpC (LXH19_15445): potassium-transporting ATPase KdpC subunit [K01548]
citF (LXH19_15775): citrate lyase subunit alpha / citrate CoA-transferase [K01643; EC 2.8.3.10]
citE (LXH19_15770): citrate lyase subunit beta / citryl-CoA lyase [K01644; EC 4.1.3.34]
citD (LXH19_15765): citrate lyase subunit gamma (acyl carrier protein) [K01646]
wecB (LXH19_08870): UDP-N-acetylglucosamine 2-epimerase (non-hydrolysing) [K01791; EC 5.1.3.14]
wecB (LXH19_21960): UDP-N-acetylglucosamine 2-epimerase (non-hydrolysing) [K01791; EC 5.1.3.14]
citC (LXH19_15760): [citrate (pro-3S)-lyase] ligase [K01910; EC 6.2.1.22]
glnA (LXH19_21520): glutamine synthetase [K01915; EC 6.3.1.2]
wza (LXH19_08740): polysaccharide biosynthesis/export protein [K01991]
pstS (LXH19_22235): phosphate transport system substrate-binding protein [K02040]
dnaA (LXH19_00005): chromosomal replication initiator protein [K02313]
flgM (LXH19_13330): negative regulator of flagellin synthesis FlgM [K02398]
flhC (LXH19_09485): flagellar transcriptional activator FlhC [K02402]
flhD (LXH19_09480): flagellar transcriptional activator FlhD [K02403]
fliA (LXH19_09335): RNA polymerase sigma factor FliA [K02405]
motA (LXH19_09490): chemotaxis protein MotA [K02556]
rpoN (LXH19_02700): RNA polymerase sigma-54 factor [K03092]
cheA (LXH19_09500): two-component system, chemotaxis family, sensor kinase CheA [K03407; EC 2.7.13.3]
cheB (LXH19_09525): two-component system, chemotaxis family, protein-glutamate methylesterase/glutaminase [K03412; EC 3.1.1.61, 3.5.1.44]
torC (LXH19_13655): trimethylamine-N-oxide reductase (cytochrome c), cytochrome c-type subunit TorC [K03532]
csrA (LXH19_05440): carbon storage regulator [K03563]
hyaC (LXH19_13740): Ni/Fe-hydrogenase 1 B-type cytochrome subunit [K03620]
aer (LXH19_03330): aerotaxis receptor [K03776]
glnB (LXH19_06045): nitrogen regulatory protein P-II 1 [K04751]
degP (LXH19_17960): serine protease Do [K04771; EC 3.4.21.107]
tsr (LXH19_19095): methyl-accepting chemotaxis protein I, serine sensor receptor [K05874]
tar (LXH19_09510): methyl-accepting chemotaxis protein II, aspartate sensor receptor [K05875]
trg (LXH19_11765): methyl-accepting chemotaxis protein III, ribose and galactose sensor receptor [K05876]
tap (LXH19_09515): methyl-accepting chemotaxis protein IV, peptide sensor receptor [K05877]
citX (LXH19_15780): holo-ACP synthase [K05964; EC 2.7.7.61]
citG (LXH19_15785): triphosphoribosyl-dephospho-CoA synthase [K05966; EC 2.4.2.52]
rcsF (LXH19_17790): RcsF protein [K06080]
hybO (LXH19_03690): hydrogenase small subunit [K06282; EC 1.12.99.6]
hyaA (LXH19_13750): hydrogenase small subunit [K06282; EC 1.12.99.6]
hiuH (LXH19_09125): 5-hydroxyisourate hydrolase [K07127; EC 3.5.2.17]
msrP (LXH19_09120): methionine sulfoxide reductase catalytic subunit [K07147; EC 1.8.-.-]
phoR (LXH19_16735): two-component system, OmpR family, phosphate regulon sensor histidine kinase PhoR [K07636; EC 2.7.13.3]
phoQ (LXH19_13045): two-component system, OmpR family, sensor histidine kinase PhoQ [K07637; EC 2.7.13.3]
envZ (LXH19_01755): two-component system, OmpR family, osmolarity sensor histidine kinase EnvZ [K07638; EC 2.7.13.3]
rstB (LXH19_10935): two-component system, OmpR family, sensor histidine kinase RstB [K07639; EC 2.7.13.3]
cpxA (LXH19_21300): two-component system, OmpR family, sensor histidine kinase CpxA [K07640; EC 2.7.13.3]
creC (LXH19_18815): two-component system, OmpR family, sensor histidine kinase CreC [K07641; EC 2.7.13.3]
baeS (LXH19_08645): two-component system, OmpR family, sensor histidine kinase BaeS [K07642; EC 2.7.13.3]
cusS (LXH19_16005): two-component system, OmpR family, heavy metal sensor histidine kinase CusS [K07644; EC 2.7.13.3]
qseC (LXH19_03580): two-component system, OmpR family, sensor histidine kinase QseC [K07645; EC 2.7.13.3]
torS (LXH19_13670): two-component system, OmpR family, sensor histidine kinase TorS [K07647; EC 2.7.13.3]
arcB (LXH19_02660): two-component system, OmpR family, aerobic respiration control sensor histidine kinase ArcB [K07648; EC 2.7.13.3]
phoB (LXH19_16740): two-component system, OmpR family, phosphate regulon response regulator PhoB [K07657]
ompR (LXH19_01750): two-component system, OmpR family, phosphate regulon response regulator OmpR [K07659]
phoP (LXH19_13040): two-component system, OmpR family, response regulator PhoP [K07660]
rstA (LXH19_10940): two-component system, OmpR family, response regulator RstA [K07661]
creB (LXH19_18820): two-component system, OmpR family, catabolic regulation response regulator CreB [K07663]
baeR (LXH19_08640): two-component system, OmpR family, response regulator BaeR [K07664]
qseB (LXH19_03585): two-component system, OmpR family, response regulator QseB [K07666]
kdpE (LXH19_15455): two-component system, OmpR family, KDP operon response regulator KdpE [K07667]
narX (LXH19_12625): two-component system, NarL family, nitrate/nitrite sensor histidine kinase NarX [K07673; EC 2.7.13.3]
narQ (LXH19_06770): two-component system, NarL family, nitrate/nitrite sensor histidine kinase NarQ [K07674; EC 2.7.13.3]
uhpB (LXH19_00190): two-component system, NarL family, sensor histidine kinase UhpB [K07675; EC 2.7.13.3]
rcsD (LXH19_07995): two-component system, NarL family, sensor histidine kinase RcsD [K07676; EC 2.7.13.3]
rcsC (LXH19_07985): two-component system, NarL family, capsular synthesis sensor histidine kinase RcsC [K07677; EC 2.7.13.3]
barA (LXH19_04995): two-component system, NarL family, sensor histidine kinase BarA [K07678; EC 2.7.13.3]
evgS (LXH19_07215): two-component system, NarL family, sensor histidine kinase EvgS [K07679; EC 2.7.13.3]
narL (LXH19_12630): two-component system, NarL family, nitrate/nitrite response regulator NarL [K07684]
narP (LXH19_08110): two-component system, NarL family, nitrate/nitrite response regulator NarP [K07685]
rcsB (LXH19_07990): two-component system, NarL family, captular synthesis response regulator RcsB [K07687]
fimZ (LXH19_16035): two-component system, NarL family, response regulator, fimbrial Z protein, FimZ [K07688]
uvrY (LXH19_09380): two-component system, NarL family, invasion response regulator UvrY [K07689]
evgA (LXH19_07220): two-component system, NarL family, response regulator EvgA [K07690]
dpiB (LXH19_15755): two-component system, CitB family, cit operon sensor histidine kinase CitA [K07700; EC 2.7.13.3]
LXH19_20220: sensor histidine kinase [K07701; EC 2.7.13.3]
dpiA (LXH19_15750): two-component system, CitB family, response regulator CitB [K07702]
dcuR (LXH19_20225): two-component system, CitB family, response regulator DcuR [K07703]
glnL (LXH19_21525): two-component system, NtrC family, nitrogen regulation sensor histidine kinase GlnL [K07708; EC 2.7.13.3]
qseE (LXH19_06030): two-component system, NtrC family, sensor histidine kinase GlrK [K07711; EC 2.7.13.3]
glnG (LXH19_21530): two-component system, NtrC family, nitrogen regulation response regulator GlnG [K07712]
zraR (LXH19_20825): two-component system, NtrC family, response regulator HydG [K07713]
glrR (LXH19_06040): two-component system, NtrC family, response regulator GlrR [K07715]
basR (LXH19_20275): two-component system, OmpR family, response regulator BasR [K07771]
torR (LXH19_13660): two-component system, OmpR family, torCAD operon response regulator TorR [K07772]
rcsA (LXH19_09205): LuxR family transcriptional regulator, capsular biosynthesis positive transcription factor [K07781]
sdiA (LXH19_09365): LuxR family transcriptional regulator, quorum-sensing system regulator SdiA [K07782]
uhpC (LXH19_00195): MFS transporter, OPA family, sugar phosphate sensor protein UhpC [K07783]
uhpT (LXH19_00200): MFS transporter, OPA family, hexose phosphate transport protein UhpT [K07784]
emrY (LXH19_07230): MFS transporter, DHA2 family, multidrug resistance protein [K07786]
cusA (LXH19_15980): copper/silver efflux system protein [K07787]
mdtB (LXH19_08660): multidrug efflux pump [K07788]
mdtC (LXH19_08655): multidrug efflux pump [K07789]
dcuB (LXH19_20230): anaerobic C4-dicarboxylate transporter DcuB [K07792]
cusC (LXH19_15995): outer membrane protein, copper/silver efflux system [K07796]
emrK (LXH19_07225): multidrug resistance protein K [K07797]
cusB (LXH19_15985): membrane fusion protein, copper/silver efflux system [K07798]
mdtA (LXH19_08665): membrane fusion protein, multidrug efflux system [K07799]
zraP (LXH19_20835): zinc resistance-associated protein [K07803]
arnB (LXH19_07795): UDP-4-amino-4-deoxy-L-arabinose-oxoglutarate aminotransferase [K07806; EC 2.6.1.87]
cusF (LXH19_15990): Cu(I)/Ag(I) efflux system periplasmic protein CusF [K07810]
fdnG (LXH19_11515): formate dehydrogenase-N, alpha subunit [K08348; EC 1.17.5.3]
fdnH (LXH19_11510): formate dehydrogenase-N, beta subunit [K08349]
fdnI (LXH19_11505): formate dehydrogenase-N, gamma subunit [K08350]
ddpX (LXH19_11445): zinc D-Ala-D-Ala dipeptidase [K08641; EC 3.4.13.22]
ompC (LXH19_08000): outer membrane pore protein C [K09475]
ompF (LXH19_13970): outer membrane pore protein F [K09476]
gltI (LXH19_15615): glutamate/aspartate transport system substrate-binding protein [K10001]
gltK (LXH19_15625): glutamate/aspartate transport system permease protein [K10002]
gltJ (LXH19_15620): glutamate/aspartate transport system permease protein [K10003]
gltL (LXH19_15630): glutamate/aspartate transport system ATP-binding protein [K10004; EC 7.4.2.1]
crp (LXH19_01960): CRP/FNR family transcriptional regulator, cyclic AMP receptor protein [K10914]
LXH19_04055: TRAP transporter small permease [K11689]
tolC (LXH19_03510): outer membrane protein [K12340]
wzc (LXH19_08750): tyrosine-protein kinase Etk/Wzc [K16692; EC 2.7.10.3]
msrQ (LXH19_09115): methionine sulfoxide reductase heme-binding subunit [K17247]
acrD (LXH19_06765): multidrug efflux pump [K18324]
cbdX (LXH19_13710): cytochrome bd-II ubiquinol oxidase subunit AppX [K22501; EC 7.1.1.7]
safA (LXH19_11375): two-component-system connector protein SafA [K23236]
btsT (LXH19_19155): pyruvate/proton symporter [K23676]
wzb (LXH19_08745): low molecular weight protein-tyrosine phosphatase [K25307; EC 3.1.3.48]
mzrA (LXH19_03210): modulator protein MzrA [K25864]
btsS (LXH19_08440): two-component system, LytTR family, low-concentration pyruvate sensor kinase [K27882; EC 2.7.13.3]
btsR (LXH19_08445): two-component system, LytTR family, low-concentration pyruvate response regulator [K27883]
ypdA (LXH19_07160): two-component system, LytTR family, high-concentration pyruvate sensor kinase [K27884; EC 2.7.13.3]
ypdB (LXH19_07155): two-component system, LytTR family, high-concentration pyruvate response regulator [K27885]
